One subsystem of OptFlux repository model iCG238, a genome-scale metabolic model of an organism that the file does not name: 1 reaction and 1 gene.

reaction | equation | compartment | EC | gene rule | PMID
glycerol kinase | ATP_C10H12N5O13P3 + Glycerol_C3H8O3 => ADP_C10H12N5O10P2 + Glycerol 3-phosphate_C3H7O6P + H+_H | cytosol | 2.7.1.30 | BLBBGE_459 | -

Subsystem: Alternate Carbon Metabolism